# Degradation of aromatic compounds - Streptomyces tubercidicus
KEGG pathway stud01220
Organism: Streptomyces tubercidicus (Prokaryotes > Bacteria > Actinomycetota > Streptomyces)
Genes are placed on KEGG's reference pathway by orthology. The organism may not use every step.
Class: Pathway map

Microorganisms are known to be capable of degrading diverse chemical substances including man-made chemicals in the environment that are mostly aromatic compounds. This diagram illustrates combination patterns of reaction modules for biodegradation of aromatic compounds, consisting of three main types of ring dihydroxylation modules, followed by meta- or ortho-cleavage modules, together with an optional preprocessing module for converting methyl group to carboxyl group on the aromatic ring.

[Catechol meta-cleavage, catechol => acetyl-CoA / 4-methylcatechol => propanoyl-CoA (module M00569, partly present)]
1. Catechol => 2-Hydroxymuconate semialdehyde. Reaction R00816. No gene is listed for this step.
2. 2-Hydroxymuconate semialdehyde => 2-Hydroxymuconate. 2-Hydroxymuconate semialdehyde + NAD+ + H2O <=> 2-Hydroxymuconate + NADH + H+ (R02762, EC 1.2.1.85). Catalysed by aminomuconate-semialdehyde/2-hydroxymuconate-6-semialdehyde dehydrogenase: STRTU_001644.
3. 2-Hydroxymuconate <=> gamma-Oxalocrotonate (R03966, EC 5.3.2.6). Catalysed by 4-oxalocrotonate tautomerase: STRTU_000932, STRTU_005664.
4. gamma-Oxalocrotonate => 2-Hydroxy-2,4-pentadienoate. gamma-Oxalocrotonate <=> 2-Hydroxy-2,4-pentadienoate + CO2 (R02602, EC 4.1.1.77). Catalysed by 2-oxo-3-hexenedioate decarboxylase: STRTU_001643, STRTU_001677.
5. 2-Hydroxy-2,4-pentadienoate => 4-Hydroxy-2-oxopentanoate. 2-Hydroxy-2,4-pentadienoate + H2O <=> 4-Hydroxy-2-oxopentanoate (R02601, EC 4.2.1.80). Catalysed by 2-keto-4-pentenoate hydratase: STRTU_001455, STRTU_001637, STRTU_001678.
6. 4-Hydroxy-2-oxopentanoate => Pyruvate + Acetaldehyde. Acetaldehyde + Pyruvate <=> 4-Hydroxy-2-oxopentanoate (R00750, EC 4.1.3.39). Catalysed by 4-hydroxy 2-oxovalerate aldolase: dmpG (STRTU_001457), dmpG (STRTU_001635).
7. Acetaldehyde => Acetyl-CoA. Acetaldehyde + CoA + NAD+ <=> Acetyl-CoA + NADH + H+ (R00228, EC 1.2.1.10). Catalysed by acetaldehyde dehydrogenase: STRTU_001456, STRTU_001636.
8. New starting compound: 4-Methylcatechol => 2-Hydroxy-5-methyl-cis,cis-muconic semialdehyde. Reaction R05295. No gene is listed for this step.
9. 2-Hydroxy-5-methyl-cis,cis-muconic semialdehyde => 2-Hydroxy-5-methyl-cis,cis-muconate. 2-Hydroxy-5-methyl-cis,cis-muconic semialdehyde + NAD+ + H2O <=> 2-Hydroxy-5-methyl-cis,cis-muconate + NADH + H+ (R05353, EC 1.2.1.85). Catalysed by aminomuconate-semialdehyde/2-hydroxymuconate-6-semialdehyde dehydrogenase: STRTU_001644.
10. 2-Hydroxy-5-methyl-cis,cis-muconate <=> 2-Oxo-5-methyl-cis-muconate (R05389, EC 5.3.2.6). Catalysed by 4-oxalocrotonate tautomerase: STRTU_000932, STRTU_005664.
11. 2-Oxo-5-methyl-cis-muconate => 2-Hydroxy-cis-hex-2,4-dienoate. 2-Oxo-5-methyl-cis-muconate <=> 2-Hydroxy-cis-hex-2,4-dienoate + CO2 (R05374, EC 4.1.1.77). Catalysed by 2-oxo-3-hexenedioate decarboxylase: STRTU_001643, STRTU_001677.
12. 2-Hydroxy-cis-hex-2,4-dienoate => 4-Hydroxy-2-oxohexanoic acid. Reaction R05864. No gene is listed for this step.
13. 4-Hydroxy-2-oxohexanoic acid => Pyruvate + Propanal. Reaction R05298. No gene is listed for this step.
14. Propanal => Propanoyl-CoA. Reaction R09097. No gene is listed for this step.

[Further reactions]
trans-Cinnamate => cis-3-(3-Carboxyethenyl)-3,5-cyclohexadiene-1,2-diol. trans-Cinnamate + Oxygen + NADH + H+ <=> cis-3-(3-Carboxyethenyl)-3,5-cyclohexadiene-1,2-diol + NAD+ (R06783, EC 1.14.12.19). Catalysed by 3-phenylpropionate/trans-cinnamate dioxygenase ferredoxin reductase component: STRTU_004889, STRTU_005295, STRTU_006227; 3-phenylpropionate/trans-cinnamate dioxygenase ferredoxin component: STRTU_005491, STRTU_006287.
2-Oxo-2,3-dihydrofuran-5-acetate => 3-Oxoadipate. 2-Oxo-2,3-dihydrofuran-5-acetate + H2O <=> 3-Oxoadipate (R02991, EC 3.1.1.24). Catalysed by 3-oxoadipate enol-lactonase / 4-carboxymuconolactone decarboxylase: pcaC (STRTU_001221).
2-Carboxy-2,5-dihydro-5-oxofuran-2-acetate => 2-Oxo-2,3-dihydrofuran-5-acetate. 2-Carboxy-2,5-dihydro-5-oxofuran-2-acetate <=> 2-Oxo-2,3-dihydrofuran-5-acetate + CO2 (R03470, EC 4.1.1.44). Catalysed by 3-oxoadipate enol-lactonase / 4-carboxymuconolactone decarboxylase: pcaC.
4-Hydroxybenzoate => 3,4-Dihydroxybenzoate. 4-Hydroxybenzoate + Oxygen + NADPH + H+ <=> 3,4-Dihydroxybenzoate + NADP+ + H2O (R01298, EC 1.14.13.2). Catalysed by p-hydroxybenzoate 3-monooxygenase: STRTU_006159.
Phenol => 4-Hydroxybenzoate. 4-Hydroxybenzoate <=> Phenol + CO2 (R01238, EC 4.1.1.61). Catalysed by flavin prenyltransferase: STRTU_003900.
Adipate semialdehyde => Adipate. Adipate semialdehyde + NADP+ + H2O <=> Adipate + NADPH + H+ (R05099, EC 1.2.1.4). Catalysed by NADP-dependent aldehyde dehydrogenase: STRTU_005512.
4-Hydroxyphenylacetate => 3,4-Dihydroxyphenylacetate. 4-Hydroxyphenylacetate + Oxygen + NADH + H+ <=> 3,4-Dihydroxyphenylacetate + NAD+ + H2O (R02698, EC 1.14.14.9). Catalysed by 4-hydroxyphenylacetate 3-monooxygenase: hpaB (STRTU_001674).
Phenylpropanoate => cis-3-(Carboxy-ethyl)-3,5-cyclo-hexadiene-1,2-diol. Phenylpropanoate + Oxygen + NADH + H+ <=> cis-3-(Carboxy-ethyl)-3,5-cyclo-hexadiene-1,2-diol + NAD+ (R06782, EC 1.14.12.19). Catalysed by 3-phenylpropionate/trans-cinnamate dioxygenase ferredoxin reductase component: STRTU_004889, STRTU_005295, STRTU_006227; 3-phenylpropionate/trans-cinnamate dioxygenase ferredoxin component: STRTU_005491, STRTU_006287.
1-Hydroxymethylnaphthalene => 1-Naphthaldehyde. 1-Hydroxymethylnaphthalene + NAD+ <=> 1-Naphthaldehyde + NADH + H+ (R06917, EC 1.1.1.1). Catalysed by S-(hydroxymethyl)glutathione dehydrogenase / alcohol dehydrogenase: STRTU_005043; alcohol dehydrogenase, propanol-preferring: STRTU_000789, STRTU_006648.
(2-Naphthyl)methanol => 2-Naphthaldehyde. (2-Naphthyl)methanol + NAD+ <=> 2-Naphthaldehyde + NADH + H+ (R06927, EC 1.1.1.1). Catalysed by S-(hydroxymethyl)glutathione dehydrogenase / alcohol dehydrogenase: STRTU_005043; alcohol dehydrogenase, propanol-preferring: STRTU_000789, STRTU_006648.
